starch biosynthesis in an organism or community that the file does not name
Subsystem of filtered-Reactions.tbl (DriesClose/Validation-PaRMMoSaHN), a genome-scale metabolic model of an organism or community that the file does not name. It holds 15 reactions and 8 genes.

1. ATP:alpha-D-glucose-1-phosphate adenylyltransferase (rxn00695_c0), EC 2.7.7.27
   ATP + Glucose-1-phosphate <-> PPi + ADPglucose  (cytosol)
   Genes: EGBHEG_22360

2. glycogen synthase (ADPGlc) (rxn08615_c0), EC 2.4.1.21
   ADPglucose + glycogen(n-1) -> ADP + Glycogen  (cytosol)
   Genes: EGBHEG_22345

3. 1,4-alpha-glucan branching enzyme (rxn09399_c0), EC 2.4.1.18
   Amylose <-> Glycogen  (cytosol)
   Genes: EGBHEG_22340

4. alpha-D-Glucose 1-phosphate 1,6-phosphomutase (rxn00704_c0), EC 5.4.2.2, 2.7.5.1
   Glucose-1-phosphate <-> D-glucose-6-phosphate  (cytosol)
   Genes: EGBHEG_23970

5. D-glucose-6-phosphate aldose-ketose-isomerase (rxn00558_c0), EC 5.3.1.9
   D-glucose-6-phosphate <-> D-fructose-6-phosphate  (cytosol)
   Genes: EGBHEG_08375 or EGBHEG_23370

6. beta-D-Glucose 6-phosphate ketol-isomerase (rxn02380_c0), EC 5.3.1.9
   beta-D-Glucose 6-phosphate <-> D-fructose-6-phosphate  (cytosol)
   Genes: EGBHEG_08375 or EGBHEG_23370

7. alpha-D-Glucose 6-phosphate ketol-isomerase (rxn01977_c0), EC 5.3.1.9
   D-glucose-6-phosphate <-> beta-D-Glucose 6-phosphate  (cytosol)
   Genes: EGBHEG_08375 or EGBHEG_23370

8. alpha-D-glucose 1,6-phosphomutase (rxn12204_c0), EC 5.4.2.2, 2.7.5.1
   Glucose-1-phosphate <-> beta-D-Glucose 6-phosphate  (cytosol)
   Genes: EGBHEG_23970

9. D-Ribose 1,5-phosphomutase (rxn00778_c0), EC 5.4.2.7, 2.7.5.6
   Ribose 1-phosphate <-> ribose-5-phosphate  (cytosol)
   Genes: EGBHEG_16090 or EGBHEG_23970

10. alpha-D-Hexose 1-phosphate 1,6-phosphomutase (rxn02379_c0), EC 5.4.2.2, 2.7.5.1
   alpha-D-Hexose 1-phosphate <-> alpha-D-Hexose 6-phosphate  (cytosol)
   Genes: EGBHEG_23970

11. 1,4-alpha-glucan branching enzyme (glycogen -> bglycogen) (rxn08605_c0), EC 2.4.1.18
   branching glycogen -> Glycogen  (cytosol)
   Genes: EGBHEG_22340

12. D-Ribose 1,5-phosphomutase (rxn15115_c0), EC 5.4.2.7, 2.7.5.6
   Ribose 1-phosphate <-> alpha-D-Ribose 5-phosphate  (cytosol)
   Genes: EGBHEG_16090 or EGBHEG_23970

13. alpha-D-Glucose 6-phosphate ketol-isomerase (rxn15364_c0), EC 5.3.1.9
   6-O-phosphonato-alpha-D-glucopyranose <-> 6-O-phosphonato-beta-D-fructofuranose  (cytosol)
   Genes: EGBHEG_08375 or EGBHEG_23370

14. rxn90051_c0, EC 2.4.1.21
   H2O + 4 ATP + 4 Glucose-1-phosphate -> 4 PPi + 4 ADP + glycogen(n-1)  (cytosol)
   Genes: EGBHEG_22345

15. debranching enzyme, glycogen α-1,6-glucanohydrolase (rxn90123_c0), EC 3.2.1.68
   H2O + Glycogen -> Maltose + Amylotriose  (extracellular space)
   Genes: EGBHEG_03530